Glutathione metabolism in Homo sapiens
Subsystem of blankName (saracardoso/Metabolic_Models), a genome-scale metabolic model of Homo sapiens. It holds 17 reactions and 33 genes.

- formylglutathione + H+ + NADH <=> hydroxymethylglutathione + NAD+ in the cytosol. MAR03933 (EC 1.1.1.284), encoded by ADH5. PMID 18288723.
- formylglutathione + H2O => formate + GSH + H+ in the cytosol. MAR03937 (EC 3.1.2.12), encoded by ESD. PMID 18288723.
- 2 GSH + H2O2 => GSSG + 2 H2O in the cytosol. MAR04116 (EC 1.11.1.9, 1.11.1.15), encoded by GPX7 or PRDX1 or PRDX6 or PRDX5 or GPX8 or PRDX3 or GPX4 or PRDX2 or GPX2 or GPX6 or GPX3 or GPX5 or GPX1. PMID 12427732, 2229017, 25178, 28781, 4209402, 6882790, 7437054. Closed in the default model.
- GSSG + H+ + NADH => 2 GSH + NAD+ in the cytosol. MAR03868 (EC 1.8.1.7), encoded by GSR. PMID 10781871, 12821209, 237878, 31912, 4380255, 8981046, 9621574.
- GSH + H2O => cys-gly + glutamate in the cytosol. MAR04175 (EC 2.3.2.2, 3.4.11.4), encoded by GGT5 or GGT1 or GGTLC2 or GGT7 or GGT2P or GGT6 or GGTLC3. PMID 1968061, 3511062. Closed in the default model.
- cys-gly + H2O => cysteine + glycine in the cytosol. MAR04328 (EC 3.4.11.1, 3.4.11.2), encoded by LAP3 or NPEPPS or ANPEP. PMID 16189153, 9751082.
- ATP + cysteine + glutamate => ADP + gamma-glutamyl-cysteine + H+ + Pi in the cytosol. MAR04324 (EC 6.3.2.2), encoded by GCLC and GCLM. PMID 10218110, 10978506.
- ATP + gamma-glutamyl-cysteine + glycine => ADP + GSH + H+ + Pi in the cytosol. MAR04326 (EC 6.3.2.3), encoded by GSS. PMID 10978506, 11080313, 2888673.
- alanine [cytosol] + GSH [cytosol] => (5-L-glutamyl)-L-amino acid [extracellular] + cys-gly [extracellular]. MAR08769 (EC 2.3.2.2), encoded by GGT5 or GGT1 or GGTLC2 or GGT7 or GGT2P or GGTLC1 or GGT6. Closed in the default model.
- (5-L-glutamyl)-L-amino acid [extracellular] => 5-oxoproline [cytosol] + alanine [cytosol]. MAR08770 (EC 2.3.2.4), encoded by GGCT or GGACT.
- 5-oxoproline + ATP + 2 H2O => ADP + glutamate + H+ + Pi in the cytosol. MAR03889 (EC 3.5.2.9), encoded by OPLAH. PMID 10078874, 9516961.
- cys-gly + H2O => cysteine + glycine in the extracellular. MAR04329 (EC 3.4.11.1, 3.4.11.2), encoded by LAP3 or NPEPPS or ANPEP. PMID 16189153, 9751082.
- gamma-glutamyl-cysteine => 5-oxoproline + cysteine in the cytosol. MAR04708 (EC 2.3.2.4), encoded by GGCT or GGACT. PMID 6137189.
- 2 GSH + H2O2 => GSSG + 2 H2O in the extracellular. MAR04120 (EC 1.11.1.9, 1.11.1.15), encoded by GPX7 or PRDX1 or PRDX6 or PRDX5 or GPX8 or PRDX3 or GPX4 or PRDX2 or GPX2 or GPX6 or GPX3 or GPX5 or GPX1. PMID 12427732, 2229017, 25178, 28781, 4209402, 6882790, 7437054.
- GSH + H2O => cys-gly + glutamate in the extracellular. MAR04176 (EC 2.3.2.2, 3.4.11.4), encoded by GGT5 or GGT1 or GGTLC2 or GGT7 or GGT2P or GGT6 or GGTLC3. PMID 1968061, 3511062. Closed in the default model.
- GSSG + H+ + NADH => 2 GSH + NAD+ in the mitochondria. MAR03869 (EC 1.8.1.7), encoded by GSR. PMID 10781871, 12821209, 237878, 31912, 4380255, 8981046, 9621574. Closed in the default model.
- 2 GSH + H2O2 => GSSG + 2 H2O in the mitochondria. MAR04121 (EC 1.11.1.9, 1.11.1.15), encoded by GPX7 or PRDX1 or PRDX6 or PRDX5 or GPX8 or PRDX3 or GPX4 or PRDX2 or GPX2 or GPX6 or GPX3 or GPX5 or GPX1. PMID 12427732, 2229017, 25178, 28781, 4209402, 6882790, 7437054. Closed in the default model.

Genes: GSR, OPLAH, ADH5, ESD, GPX7, PRDX1, PRDX6, PRDX5, GPX8, PRDX3, GPX4, PRDX2, GPX2, GPX6, GPX3, GPX5, GPX1, GGT5, GGT1, GGTLC2, GGT7, GGT2P, GGT6, GGTLC3, GCLC, GCLM, GSS, LAP3, NPEPPS, ANPEP, GGCT, GGACT, GGTLC1